One subsystem of AGORA 1.03 Weissella cibaria KACC 11862, a genome-scale metabolic model of Weissella cibaria KACC 11862: 18 reactions and 3 genes.

reaction | equation | compartment | EC | gene rule | PMID
Hydrolysis of L-alanyl-L-aspartate | L-alanyl-L-aspartate + Water ⇌ L-alanine + L-aspartate(1-) | cytosol | - | (g.28337.CDS.801 or g.28337.CDS.1434) or g.28337.CDS.1745 | -
Hydrolysis of L-alanyl-L-glutamine | L-alanyl-L-glutamine + Water ⇌ L-alanine + L-glutamine | cytosol | - | (g.28337.CDS.801 or g.28337.CDS.1434) or g.28337.CDS.1745 | -
Hydrolysis of L-alanyl-L-glutamate | L-alanyl-L-glutamate + Water ⇌ L-alanine + L-glutamate(1-) | cytosol | - | (g.28337.CDS.801 or g.28337.CDS.1434) or g.28337.CDS.1745 | -
Hydrolysis of L-alanylglycine | L-alanylglycine + Water ⇌ L-alanine + Glycine | cytosol | - | (g.28337.CDS.1434 or g.28337.CDS.801) or g.28337.CDS.1745 | -
Hydrolysis of L-alanyl-L-histidine | L-alanyl-L-histidine + Water ⇌ L-alanine + L-histidine | cytosol | - | (g.28337.CDS.1434 or g.28337.CDS.801) or g.28337.CDS.1745 | -
Hydrolysis of L-alanyl-L-leucine | L-alanyl-L-leucine + Water ⇌ L-alanine + L-leucine | cytosol | - | (g.28337.CDS.1434 or g.28337.CDS.801) or g.28337.CDS.1745 | -
Hydrolysis of L-alanyl-L-threonine | L-alanyl-L-threonine + Water ⇌ L-alanine + L-threonine | cytosol | - | (g.28337.CDS.801 or g.28337.CDS.1434) or g.28337.CDS.1745 | -
Hydrolysis of L-methionyl-L-alanine | Water + L-methionyl-L-alanine ⇌ L-alanine + L-methionine | cytosol | - | (g.28337.CDS.801 or g.28337.CDS.1434) or g.28337.CDS.1745 | -
Hydrolysis of Glycyl-L-methionine | Glycyl-L-methionine + Water ⇌ Glycine + L-methionine | cytosol | - | (g.28337.CDS.801 or g.28337.CDS.1434) or g.28337.CDS.1745 | -
Hydrolysis of Glycyl-L-asparagine | Glycyl-L-asparagine + Water ⇌ L-asparagine + Glycine | cytosol | - | (g.28337.CDS.801 or g.28337.CDS.1434) or g.28337.CDS.1745 | -
Hydrolysis of Glycyl-L-aspartate | Glycyl-L-aspartate + Water ⇌ L-aspartate(1-) + Glycine | cytosol | - | (g.28337.CDS.1434 or g.28337.CDS.801) or g.28337.CDS.1745 | -
Hydrolysis of Glycyl-L-glutamine | Glycyl-L-glutamine + Water ⇌ L-glutamine + Glycine | cytosol | - | (g.28337.CDS.801 or g.28337.CDS.1434) or g.28337.CDS.1745 | -
Hydrolysis of Glycyl-L-glutamate | Glycyl-L-glutamate + Water ⇌ L-glutamate(1-) + Glycine | cytosol | - | (g.28337.CDS.1434 or g.28337.CDS.801) or g.28337.CDS.1745 | -
Hydrolysis of Glycylleucine | Glycylleucine + Water ⇌ Glycine + L-leucine | cytosol | 3.4.11.2 | (g.28337.CDS.801 or g.28337.CDS.1434) or g.28337.CDS.1745 | -
Hydrolysis of Glycylphenylalanine | Glycylphenylalanine + Water ⇌ Glycine + L-phenylalanine | cytosol | 3.4.11.2, 3.4.13 | (g.28337.CDS.1434 or g.28337.CDS.801) or g.28337.CDS.1745 | -
Hydrolysis of Prolylglycine | Glycylproline + Water ⇌ Glycine + L-proline | cytosol | 3.4.13.18 | (g.28337.CDS.1434 or g.28337.CDS.801) or g.28337.CDS.1745 | -
Hydrolysis of Glycyl-L-tyrosine | Glycyl-L-tyrosine + Water ⇌ Glycine + L-tyrosine | cytosol | - | (g.28337.CDS.801 or g.28337.CDS.1434) or g.28337.CDS.1745 | -
Gly-Cys aminopeptidase | Gly-Cys + Water → L-cysteine + Glycine | cytosol | - | (g.28337.CDS.1434 or g.28337.CDS.801) or g.28337.CDS.1745 | -

Genes: g.28337.CDS.801, g.28337.CDS.1434, g.28337.CDS.1745

Subsystem: Peptide metabolism